A KEGG organism pathway
Organism: Streptococcus suis D9 (serotype 7) (Prokaryotes > Bacteria > Bacilli > Streptococcus)
The steps and any description are KEGG's general ones. This genome's genes are matched to them by orthology.

## Reactions
* 2-Oxo-3-hydroxy-4-phosphobutanoate <=> O-Phospho-4-hydroxy-L-threonine. O-Phospho-4-hydroxy-L-threonine + 2-Oxoglutarate <=> 2-Oxo-3-hydroxy-4-phosphobutanoate + L-Glutamate (R05085, EC 2.6.1.52). Catalysed by phosphoserine aminotransferase: serC (SSUD9_0836).
* O-Phospho-4-hydroxy-L-threonine => 4-Hydroxy-L-threonine. O-Phospho-4-hydroxy-L-threonine + H2O <=> 4-Hydroxy-L-threonine + Orthophosphate (R05086, EC 4.2.3.1). Catalysed by threonine synthase: SSUD9_0307.
* Pyridoxal => Pyridoxal phosphate. ATP + Pyridoxal <=> ADP + Pyridoxal phosphate (R00174, EC 2.7.1.35). Catalysed by pyridoxine kinase: thiD (SSUD9_0343), SSUD9_1573.
* Pyridoxine => Pyridoxine phosphate. ATP + Pyridoxine <=> ADP + Pyridoxine phosphate (R01909, EC 2.7.1.35). Catalysed by pyridoxine kinase: thiD, SSUD9_1573.
* Pyridoxamine => Pyridoxamine phosphate. ATP + Pyridoxamine <=> ADP + Pyridoxamine phosphate (R02493, EC 2.7.1.35). Catalysed by pyridoxine kinase: thiD, SSUD9_1573.

The pathway described above: Vitamin B6 metabolism - Streptococcus suis D9 (serotype 7)
KEGG pathway ssq00750
Class: Metabolism > Metabolism of cofactors and vitamins
